Organism: Homo sapiens
Category: Metabolic

Description:
A triglyceride (TG, triacylglycerol, TAG, or triacylglyceride) is an ester derived from glycerol and three fatty acids. Triglycerides are the main constituents of body fat in humans and other animals, as well as vegetable fat. They are also present in the blood to enable the bidirectional transference of adipose fat and blood glucose from the liver, and are a major component of human skin oils. (Wikipedia) De novo biosynthesis of triglycerides is also known as the phosphatidic acid pathway, and it is mainly associated with the liver and adipose tissue. All membrane-localized enzymes are coloured dark green in the image. First, dihydroxyacetone phosphate (or glycerone phosphate) from glycolysis is used by the cytosolic enzyme glycerol-3-phosphate dehydrogenase [NAD(+)] to synthesize sn-glycerol 3-phosphate. Second, the mitochondrial outer membrane enzyme glycerol-3-phosphate acyltransferase esterifies an acyl-group to the sn-1 position of sn-glycerol 3-phosphate to form 1-acyl-sn-glycerol 3-phosphate (lysophosphatidic acid or LPA). The next three steps are localized to the endoplasmic reticulum membrane. The enzyme 1-acyl-sn-glycerol-3-phosphate acyltransferase converts LPA into phosphatidic acid (1,2-diacyl-sn-glycerol 3-phosphate) by esterifying an acyl-group to the sn-2 position of the glycerol backbone. Next, magnesium-dependent phosphatidate phosphatase catalyzes the conversion of phosphatidic acid into diacylglycerol. Last, the enzyme diacylglycerol O-acyltransferase synthesizes triacylglycerol from diacylglycerol and a fatty acyl-CoA.

Reactions and transport:
1. NADH + Dihydroxyacetone phosphate + Hydrogen Ion => NAD + Glycerol 3-phosphate; catalyst: Glycerol-3-phosphate dehydrogenase [NAD(+)], cytoplasmic (GPD1)
2. Decanoyl-CoA + Glycerol 3-phosphate => Coenzyme A + LPA(10:0/0:0); catalyst: Glycerol-3-phosphate acyltransferase 1, mitochondrial (GPAM)
3. Heneicosanoyl-CoA + LPA(10:0/0:0) => Coenzyme A + PA(10:0/21:0); catalyst: 1-acyl-sn-glycerol-3-phosphate acyltransferase alpha (AGPAT1)
4. Water + PA(10:0/21:0) => DG(10:0/21:0/0:0) + Phosphate; catalyst: Phosphatidate phosphatase LPIN1 (LPIN1)
5. DG(10:0/21:0/0:0) + Isotetradecanoyl-CoA => Coenzyme A + TG(10:0/21:0/i-14:0); catalyst: Diacylglycerol O-acyltransferase 1 (DGAT1)

Linked pathways:
Glycolysis via Dihydroxyacetone phosphate

Proteins:
Glycerol-3-phosphate acyltransferase 1, mitochondrial (GPAM, Q9HCL2); Glycerol-3-phosphate dehydrogenase [NAD(+)], cytoplasmic (GPD1, P21695); 1-acyl-sn-glycerol-3-phosphate acyltransferase alpha (AGPAT1, Q99943); Diacylglycerol O-acyltransferase 1 (DGAT1, O75907); Phosphatidate phosphatase LPIN1 (LPIN1, Q14693)

Metabolites:
Coenzyme A; DG(10:0/21:0/0:0); Decanoyl-CoA; Dihydroxyacetone phosphate; Glycerol 3-phosphate; Heneicosanoyl-CoA; Hydrogen Ion; Isotetradecanoyl-CoA; LPA(10:0/0:0); NAD; NADH; PA(10:0/21:0); Phosphate; TG(10:0/21:0/i-14:0); Water

References:
PMID 18238778, PMID 21873652, PMID 16214399, PMID 8944226, PMID 24549054, PMID 7772607, PMID 14702039, PMID 17974005

Pathway: De Novo Triacylglycerol Biosynthesis TG(10:0/21:0/i-14:0) (SMP0031878, PW032777)